Exchange and demand reactions in an organism or community that the file does not name
Subsystem of Model Exported from COBRA Toolbox (pwendering/COMMIT), a genome-scale metabolic model of an organism or community that the file does not name. It holds 76 reactions.

Boundary reactions, cytosol, leaves the system: Biomass.

Boundary reactions, extracellular space, both ways: H2O; PPi; D-Glucose; Mn2+; Zinc; Cu2+; Calcium; Sulfur; Chloride; Co2+; Potassium; Magnesium; Fe2+; Fe3+; Sulfate.

Boundary reactions, extracellular space, leaves the system: Sulfite; MNXM10881; L-Proline; MNXM1158; MNXM132; MNXM1341; CO2; MNXM145844; MNXM145; Acetoacetate; D-Alanine; Methanol; MNXM15900; Ammonium; Thiamin; Propionate (n-C3:0); Sucrose; H2; Fe3+; H+; 2-Oxoglutarate; MNXM222; Pyruvate; MNXM258; Succinate; Acetate; Oxalate; Glycine; Thiosulfate; MNXM3270; L-Alanine; MNXM356; MNXM3633; MNXM373; O-Phospho-L-serine; MNXM386; Formate; MNXM419; MNXM435; MNXM493; MNXM506; MNXM5311; L-Cysteine; MNXM572; Sulfate; MNXM60; Glycerol 3-phosphate; MNXM69; MNXM750; Acetaldehyde; gly glu L; MNXM874; L-Glutamate; Hydrogen sulfide; MNXM901; Fumarate; MNXM962; Phosphate; Fe2+; 4-Aminobutanoate.